A KEGG organism pathway
Organism: Magnetospirillum sp. ME-1 (Prokaryotes > Bacteria > Alphaproteobacteria > Magnetospirillum)
The steps and any description are KEGG's general ones. This genome's genes are matched to them by orthology.

Reactions:
* L-Tyrosine <=> 3-(4-Hydroxyphenyl)pyruvate. L-Tyrosine + 2-Oxoglutarate <=> 3-(4-Hydroxyphenyl)pyruvate + L-Glutamate (R00734, EC 2.6.1.1, 2.6.1.9). Catalysed by aspartate aminotransferase: WV31_03025; histidinol-phosphate aminotransferase: WV31_14990.
* Prephenate => 3-(4-Hydroxyphenyl)pyruvate. Prephenate + NAD+ <=> 3-(4-Hydroxyphenyl)pyruvate + CO2 + NADH + H+ (R01728, EC 1.3.1.12). Catalysed by cyclohexadieny/prephenate dehydrogenase: WV31_14985.

Name of this pathway: Novobiocin biosynthesis - Magnetospirillum sp. ME-1
KEGG pathway magn00401
Class: Metabolism > Biosynthesis of other secondary metabolites
